Cardiolipin Biosynthesis CL(a-13:0/i-15:0/i-20:0/a-21:0) (SMP0046478, PW047384)

Organism: Homo sapiens
Category: Disease

Description:
Cardiolipin (CL) is an important component of the inner mitochondrial membrane where it constitutes about 20% of the total lipid composition. It is essential for the optimal function of numerous enzymes that are involved in mitochondrial energy metabolism. (Wikipedia) Cardiolipin biosynthesis occurs mainly in the mitochondria, but there also exists an alternative synthesis route for CDP-diacylglycerol that takes place in the endoplasmic reticulum. This second route may supplement this pathway. All membrane-localized enzymes are coloured dark green in the image. First, dihydroxyacetone phosphate (or glycerone phosphate) from glycolysis is used by the cytosolic enzyme glycerol-3-phosphate dehydrogenase [NAD(+)] to synthesize sn-glycerol 3-phosphate. Second, the mitochondrial outer membrane enzyme glycerol-3-phosphate acyltransferase esterifies an acyl-group to the sn-1 position of sn-glycerol 3-phosphate to form 1-acyl-sn-glycerol 3-phosphate (lysophosphatidic acid or LPA). Third, the enzyme 1-acyl-sn-glycerol-3-phosphate acyltransferase converts LPA into phosphatidic acid (PA or 1,2-diacyl-sn-glycerol 3-phosphate) by esterifying an acyl-group to the sn-2 position of the glycerol backbone. PA is then transferred to the inner mitochondrial membrane to continue cardiolipin synthesis. Fourth, magnesium-dependent phosphatidate cytidylyltransferase catalyzes the conversion of PA into CDP-diacylglycerol. Fifth, CDP-diacylglycerol--glycerol-3-phosphate 3-phosphatidyltransferase synthesizes phosphatidylglycerophosphate (PGP). Sixth, phosphatidylglycerophosphatase and protein-tyrosine phosphatase dephosphorylates PGP to form phosphatidylglycerol (PG). Last, cardiolipin synthase catalyzes the synthesis of cardiolipin by transferring a phosphatidyl group from a second CDP-diacylglycerol to PG. It requires a divalent metal cation cofactor. Newly synthesized cardiolipins undergo remodeling, a process carried out by the enzyme tafazzin. A mutated tafazzin gene disrupts this post-synthetic remodeling and causes Barth syndrome (BTHS), an X-linked human disease (PMID: 16973164). BTHS patients seem to lack acyl specificity and consequently, many potential cardiolipin species can exist (PMID: 16226238).

Steps:
1. NADH + Dihydroxyacetone phosphate + Hydrogen Ion => NAD + Glycerol 3-phosphate; catalyst: Glycerol-3-phosphate dehydrogenase [NAD(+)], cytoplasmic (GPD1)
2. Anteisotridecanoyl-CoA + Glycerol 3-phosphate => Coenzyme A + LPA(a-13:0/0:0); catalyst: Glycerol-3-phosphate acyltransferase 1, mitochondrial (GPAM)
3. Isopentadecanoyl-CoA + LPA(a-13:0/0:0) => Coenzyme A + PA(a-13:0/i-15:0); catalyst: 1-acyl-sn-glycerol-3-phosphate acyltransferase epsilon (AGPAT5)
4. Cytidine triphosphate + PA(a-13:0/i-15:0) => CDP-DG(a-13:0/i-15:0) + Pyrophosphate; catalyst: Phosphatidate cytidylyltransferase 2 (CDS2); EC 2.7.7.41
5. CDP-DG(a-13:0/i-15:0) + Glycerol 3-phosphate => Cytidine monophosphate + PGP(a-13:0/i-15:0); catalyst: CDP-diacylglycerol--glycerol-3-phosphate 3-phosphatidyltransferase, mitochondrial (PGS1); EC 2.7.8.5
6. Water + PGP(a-13:0/i-15:0) => PG(a-13:0/i-15:0) + Phosphate; catalyst: Phosphatidylglycerophosphatase and protein-tyrosine phosphatase 1 (PTPMT1)
7. CDP-DG(i-20:0/a-21:0) + PG(a-13:0/i-15:0) => Cytidine monophosphate + CL(a-13:0/i-15:0/i-20:0/a-21:0); catalyst: Cardiolipin synthase (CRLS1)

Linked pathways:
Glycolysis via Dihydroxyacetone phosphate

Proteins:
Phosphatidate cytidylyltransferase 2 (CDS2, O95674); Cardiolipin synthase (CRLS1, Q9UJA2); CDP-diacylglycerol--glycerol-3-phosphate 3-phosphatidyltransferase, mitochondrial (PGS1, Q32NB8); Glycerol-3-phosphate acyltransferase 1, mitochondrial (GPAM, Q9HCL2); Glycerol-3-phosphate dehydrogenase [NAD(+)], cytoplasmic (GPD1, P21695); Phosphatidylglycerophosphatase and protein-tyrosine phosphatase 1 (PTPMT1, Q8WUK0); 1-acyl-sn-glycerol-3-phosphate acyltransferase epsilon (AGPAT5, Q9NUQ2)

Metabolites:
Anteisotridecanoyl-CoA; CDP-DG(a-13:0/i-15:0); CDP-DG(i-20:0/a-21:0); CL(a-13:0/i-15:0/i-20:0/a-21:0); Coenzyme A; Cytidine monophosphate; Cytidine triphosphate; Dihydroxyacetone phosphate; Glycerol 3-phosphate; Hydrogen Ion; Isopentadecanoyl-CoA; LPA(a-13:0/0:0); NAD; NADH; PA(a-13:0/i-15:0); PG(a-13:0/i-15:0); PGP(a-13:0/i-15:0); Phosphate; Pyrophosphate; Water

References:
PMID 16678169, PMID 21173190, PMID 22409430, PMID 18238778, PMID 16460752, PMID 24549054, PMID 7772607, PMID 14702039, PMID 17974005